D-Amino acid metabolism - Limosilactobacillus reuteri subsp. reuteri DSM 20016
KEGG pathway lre00470
Organism: Limosilactobacillus reuteri subsp. reuteri DSM 20016 (Prokaryotes > Bacteria > Bacilli > Limosilactobacillus)
Derived from the reference map by orthology, which does not show that the pathway is active here.
Class: Metabolism > Metabolism of other amino acids

Reactions
L-Alanine <=> D-Alanine (R00401, EC 5.1.1.1). Catalysed by alanine racemase: Lreu_0255.
D-Alanine => D-Alanyl-D-alanine. ATP + 2 D-Alanine <=> ADP + Orthophosphate + D-Alanyl-D-alanine (R01150, EC 6.3.2.4). Catalysed by D-alanine-D-alanine ligase: Lreu_0477.
D-Alanine => O-D-Alanyl-poly(ribitol phosphate). ATP + D-Alanine + Poly(ribitol phosphate) <=> AMP + Diphosphate + O-D-Alanyl-poly(ribitol phosphate) (R02718, EC 6.1.1.13). Catalysed by D-alanine--poly(phosphoribitol) ligase subunit 1: Lreu_0252; D-alanine--poly(phosphoribitol) ligase subunit 2: Lreu_0250.
L-Aspartate <=> D-Aspartate (R00491, EC 5.1.1.13). Catalysed by aspartate racemase: Lreu_0282.
D-Glutamine => D-Glutamate. D-Glutamine + H2O <=> D-Glutamate + Ammonia (R01579, EC 3.5.1.2). Catalysed by glutaminase: Lreu_0246, Lreu_1254; phosphoribosylformylglycinamidine synthase subunit PurQ / glutaminase: Lreu_0139.
D-Glutamate => UDP-N-acetylmuramoyl-L-alanyl-D-glutamate. ATP + UDP-N-acetylmuramoyl-L-alanine + D-Glutamate <=> ADP + Orthophosphate + UDP-N-acetylmuramoyl-L-alanyl-D-glutamate (R02783, EC 6.3.2.9). Catalysed by UDP-N-acetylmuramoylalanine--D-glutamate ligase: Lreu_0589.
L-Glutamate <=> D-Glutamate (R00260, EC 5.1.1.3). Catalysed by glutamate racemase: Lreu_0541.
LL-2,6-Diaminoheptanedioate <=> meso-2,6-Diaminoheptanedioate (R02735, EC 5.1.1.7). Catalysed by diaminopimelate epimerase: Lreu_0610.
meso-2,6-Diaminoheptanedioate => L-Lysine. meso-2,6-Diaminoheptanedioate <=> L-Lysine + CO2 (R00451, EC 4.1.1.20). Catalysed by diaminopimelate decarboxylase: Lreu_0612.
